Metabolic pathways - Clostridium pasteurianum DSM 525 = ATCC 6013 (part 3 of 6)
KEGG pathway cpae01100
Organism: Clostridium pasteurianum DSM 525 = ATCC 6013 (Prokaryotes > Bacteria > Clostridia > Clostridium)
Derived from the reference map by orthology, which does not show that the pathway is active here.

Phosphate acetyltransferase-acetate kinase pathway, acetyl-CoA => acetate (module M00579, complete in this genome)
(2) Acetyl phosphate <=> Acetate. ATP + Acetate <=> ADP + Acetyl phosphate (R00315, EC 2.7.2.1). Catalysed by acetate kinase: ackA (CPAST_c20820).

UDP-Galf biosynthesis, UDP-Glc => UDP-Galf (module M01004, complete in this genome)
(1) UDP-glucose <=> UDP-alpha-D-galactose (R00291, EC 5.1.3.2). Catalysed by UDP-glucose 4-epimerase: galE (CPAST_c06000), CPAST_c32880.
(2) UDP-alpha-D-galactose <=> UDP-alpha-D-galactofuranose (R00505, EC 5.4.99.9). Catalysed by UDP-galactopyranose mutase: glf (CPAST_c06590).

Tetrahydrofolate biosynthesis, GTP => THF (module M00126, partly present)
(1) GTP <=> Formamidopyrimidine nucleoside triphosphate. GTP + H2O <=> Formamidopyrimidine nucleoside triphosphate (R00428, EC 3.5.4.16). Catalysed by GTP cyclohydrolase IA: folE (CPAST_c02210).
(2) Formamidopyrimidine nucleoside triphosphate <=> 2,5-Diaminopyrimidine nucleoside triphosphate. Formamidopyrimidine nucleoside triphosphate + H2O <=> 2,5-Diaminopyrimidine nucleoside triphosphate + Formate (R05046, EC 3.5.4.16). Catalysed by GTP cyclohydrolase IA: folE.
(3) 2,5-Diaminopyrimidine nucleoside triphosphate <=> 2,5-Diamino-6-(5'-triphosphoryl-3',4'-trihydroxy-2'-oxopentyl)-amino-4-oxopyrimidine (R05048, EC 3.5.4.16). Catalysed by GTP cyclohydrolase IA: folE.
(4) 2,5-Diamino-6-(5'-triphosphoryl-3',4'-trihydroxy-2'-oxopentyl)-amino-4-oxopyrimidine <=> 7,8-Dihydroneopterin 3'-triphosphate. 7,8-Dihydroneopterin 3'-triphosphate + H2O <=> 2,5-Diamino-6-(5'-triphosphoryl-3',4'-trihydroxy-2'-oxopentyl)-amino-4-oxopyrimidine (R04639, EC 3.5.4.16). Catalysed by GTP cyclohydrolase IA: folE.
(5) 7,8-Dihydroneopterin 3'-triphosphate <=> Dihydroneopterin phosphate. Reaction R04638. No gene is listed for this step.
(6) Dihydroneopterin phosphate <=> 7,8-Dihydroneopterin. Reaction R04621. No gene is listed for this step.
  Alternative to steps 5-6: 7,8-Dihydroneopterin 3'-triphosphate <=> 7,8-Dihydroneopterin. 7,8-Dihydroneopterin 3'-triphosphate + 3 H2O <=> 7,8-Dihydroneopterin + 3 Orthophosphate (R04620, EC 3.1.3.1). Catalysed by alkaline phosphatase: phoA (CPAST_c04900).
(7) 7,8-Dihydroneopterin <=> 6-(Hydroxymethyl)-7,8-dihydropterin. 7,8-Dihydroneopterin <=> Glycolaldehyde + 6-(Hydroxymethyl)-7,8-dihydropterin (R03504, EC 4.1.2.25). Catalysed by dihydroneopterin aldolase / 2-amino-4-hydroxy-6-hydroxymethyldihydropteridine diphosphokinase: sulD (CPAST_c02240).
(8) 6-(Hydroxymethyl)-7,8-dihydropterin <=> 6-Hydroxymethyl-7,8-dihydropterin diphosphate. ATP + 6-(Hydroxymethyl)-7,8-dihydropterin <=> AMP + 6-Hydroxymethyl-7,8-dihydropterin diphosphate (R03503, EC 2.7.6.3). Catalysed by dihydroneopterin aldolase / 2-amino-4-hydroxy-6-hydroxymethyldihydropteridine diphosphokinase: sulD.
(9) From the product of step 7: 6-(Hydroxymethyl)-7,8-dihydropterin <=> Dihydropteroate. 6-(Hydroxymethyl)-7,8-dihydropterin + 4-Aminobenzoate <=> Dihydropteroate + H2O (R03066, EC 2.5.1.15). Catalysed by dihydropteroate synthase: CPAST_c02230.
(10) From the product of step 8: 6-Hydroxymethyl-7,8-dihydropterin diphosphate <=> Dihydropteroate. 6-Hydroxymethyl-7,8-dihydropterin diphosphate + 4-Aminobenzoate <=> Diphosphate + Dihydropteroate (R03067, EC 2.5.1.15). Catalysed by dihydropteroate synthase: CPAST_c02230.
(11) Dihydropteroate <=> Dihydrofolate. ATP + Dihydropteroate + L-Glutamate <=> ADP + Orthophosphate + Dihydrofolate (R02237, EC 6.3.2.12, 6.3.2.17). Catalysed by dihydrofolate synthase / folylpolyglutamate synthase: folC (CPAST_c16450).
(12) Dihydrofolate <=> Tetrahydrofolate. Tetrahydrofolate + NAD+ <=> Dihydrofolate + NADH + H+ (R00936, EC 1.5.1.3). Catalysed by dihydrofolate reductase: dfrA (CPAST_c21970). Alternatively: Tetrahydrofolate + NADP+ <=> Dihydrofolate + NADPH + H+ (R00939, EC 1.5.1.3). Catalysed by dihydrofolate reductase: dfrA.

Reductive pentose phosphate cycle (Calvin cycle) (module M00165, partly present)
(1) CO2 + D-Ribulose 1,5-bisphosphate <=> 3-Phospho-D-glycerate. Reaction R00024. No gene is listed for this step.
(2) 3-Phospho-D-glycerate <=> 3-Phospho-D-glyceroyl phosphate. Reaction R01512 (pgk), as in step 7 of module M00001.
(3) 3-Phospho-D-glyceroyl phosphate <=> D-Glyceraldehyde 3-phosphate. Reaction R01061 (gapA1, gap), as in step 6 of module M00001.
(4) D-Glyceraldehyde 3-phosphate <=> Glycerone phosphate. Reaction R01015 (tpiA), as in step 5 of module M00001.
(5) D-Glyceraldehyde 3-phosphate + Glycerone phosphate <=> D-Fructose 1,6-bisphosphate. Reaction R01068 (iolJ, fba), as in step 4 of module M00001.
(6) D-Fructose 1,6-bisphosphate <=> D-Fructose 6-phosphate. D-Fructose 1,6-bisphosphate + H2O <=> D-Fructose 6-phosphate + Orthophosphate (R00762, EC 3.1.3.11). Catalysed by fructose-1,6-bisphosphatase II: glpX (CPAST_c26210); fructose-1,6-bisphosphatase III: fbp (CPAST_c14760).
(7) D-Fructose 6-phosphate + D-Glyceraldehyde 3-phosphate <=> D-Erythrose 4-phosphate + D-Xylulose 5-phosphate. Reaction R01067 (CPAST_c08240, CPAST_c08250, CPAST_c27870, CPAST_c27880, tkt), as in step 1 of module M00007.
(8) D-Erythrose 4-phosphate + Glycerone phosphate <=> Sedoheptulose 1,7-bisphosphate. Sedoheptulose 1,7-bisphosphate <=> Glycerone phosphate + D-Erythrose 4-phosphate (R01829, EC 4.1.2.13). Catalysed by fructose-bisphosphate aldolase, class II: iolJ, fba.
(9) From the product of step 7: D-Erythrose 4-phosphate + D-Fructose 6-phosphate <=> Sedoheptulose 7-phosphate + D-Glyceraldehyde 3-phosphate. Reaction R08575 (tal), as in step 2 of module M00007.
(10) From the product of step 8: Sedoheptulose 1,7-bisphosphate <=> Sedoheptulose 7-phosphate. Reaction R01845. No gene is listed for this step.
(11) Sedoheptulose 7-phosphate + D-Glyceraldehyde 3-phosphate <=> D-Ribose 5-phosphate + D-Xylulose 5-phosphate. Reaction R01641 (CPAST_c08240, CPAST_c08250, CPAST_c27870, CPAST_c27880, tkt), as in step 3 of module M00007.
(12) D-Ribose 5-phosphate <=> D-Ribulose 5-phosphate. Reaction R01056 (rpiA, rpiB1, rpiB2), as in step 5 of module M00007.
(13) From the product of step 11: D-Xylulose 5-phosphate <=> D-Ribulose 5-phosphate. Reaction R01529 (rpe), as in step 4 of module M00007.
(14) D-Ribulose 5-phosphate <=> D-Ribulose 1,5-bisphosphate. Reaction R01523. No gene is listed for this step.

De novo purine biosynthesis, PRPP + glutamine => IMP (module M00048, partly present)
(1) 5-Phospho-alpha-D-ribose 1-diphosphate + L-Glutamine <=> 5-Phosphoribosylamine. 5-Phosphoribosylamine + Diphosphate + L-Glutamate <=> L-Glutamine + 5-Phospho-alpha-D-ribose 1-diphosphate + H2O (R01072, EC 2.4.2.14). Catalysed by amidophosphoribosyltransferase: purF (CPAST_c24760).
(2) 5-Phosphoribosylamine <=> 5'-Phosphoribosylglycinamide. ATP + 5-Phosphoribosylamine + Glycine <=> ADP + Orthophosphate + 5'-Phosphoribosylglycinamide (R04144, EC 6.3.4.13). Catalysed by phosphoribosylamine---glycine ligase: purD (CPAST_c24720).
(3) 5'-Phosphoribosylglycinamide <=> 5'-Phosphoribosyl-N-formylglycinamide. 10-Formyltetrahydrofolate + 5'-Phosphoribosylglycinamide <=> Tetrahydrofolate + 5'-Phosphoribosyl-N-formylglycinamide (R04325, EC 2.1.2.2). Catalysed by phosphoribosylglycinamide formyltransferase 1: purN (CPAST_c24740).
(4) 5'-Phosphoribosyl-N-formylglycinamide <=> 2-(Formamido)-N1-(5'-phosphoribosyl)acetamidine. ATP + 5'-Phosphoribosyl-N-formylglycinamide + L-Glutamine + H2O <=> ADP + Orthophosphate + 2-(Formamido)-N1-(5'-phosphoribosyl)acetamidine + L-Glutamate (R04463, EC 6.3.5.3). Catalysed by phosphoribosylformylglycinamidine synthase: purL (CPAST_c24790).
(5) 2-(Formamido)-N1-(5'-phosphoribosyl)acetamidine <=> Aminoimidazole ribotide. ATP + 2-(Formamido)-N1-(5'-phosphoribosyl)acetamidine <=> ADP + Orthophosphate + Aminoimidazole ribotide (R04208, EC 6.3.3.1). Catalysed by phosphoribosylformylglycinamidine cyclo-ligase: purM (CPAST_c24750).
(6) Aminoimidazole ribotide <=> 5-Carboxyamino-1-(5-phospho-D-ribosyl)imidazole. Reaction R07404. No gene is listed for this step.
(7) 5-Carboxyamino-1-(5-phospho-D-ribosyl)imidazole <=> 1-(5-Phospho-D-ribosyl)-5-amino-4-imidazolecarboxylate (R07405, EC 5.4.99.18). Catalysed by 5-(carboxyamino)imidazole ribonucleotide mutase: purE (CPAST_c24780).
(8) 1-(5-Phospho-D-ribosyl)-5-amino-4-imidazolecarboxylate <=> 1-(5'-Phosphoribosyl)-5-amino-4-(N-succinocarboxamide)-imidazole. ATP + 1-(5-Phospho-D-ribosyl)-5-amino-4-imidazolecarboxylate + L-Aspartate <=> ADP + Orthophosphate + 1-(5'-Phosphoribosyl)-5-amino-4-(N-succinocarboxamide)-imidazole (R04591, EC 6.3.2.6). Catalysed by phosphoribosylaminoimidazole-succinocarboxamide synthase: purC (CPAST_c24770).
(9) 1-(5'-Phosphoribosyl)-5-amino-4-(N-succinocarboxamide)-imidazole <=> 1-(5'-Phosphoribosyl)-5-amino-4-imidazolecarboxamide. 1-(5'-Phosphoribosyl)-5-amino-4-(N-succinocarboxamide)-imidazole <=> Fumarate + 1-(5'-Phosphoribosyl)-5-amino-4-imidazolecarboxamide (R04559, EC 4.3.2.2). Catalysed by adenylosuccinate lyase: purB.
(10) 1-(5'-Phosphoribosyl)-5-amino-4-imidazolecarboxamide <=> 1-(5'-Phosphoribosyl)-5-formamido-4-imidazolecarboxamide. 10-Formyltetrahydrofolate + 1-(5'-Phosphoribosyl)-5-amino-4-imidazolecarboxamide <=> Tetrahydrofolate + 1-(5'-Phosphoribosyl)-5-formamido-4-imidazolecarboxamide (R04560, EC 2.1.2.3). Catalysed by phosphoribosylaminoimidazolecarboxamide formyltransferase / IMP cyclohydrolase: purH1 (CPAST_c03710), purH2 (CPAST_c24730).
(11) 1-(5'-Phosphoribosyl)-5-formamido-4-imidazolecarboxamide <=> IMP. IMP + H2O <=> 1-(5'-Phosphoribosyl)-5-formamido-4-imidazolecarboxamide (R01127, EC 3.5.4.10). Catalysed by phosphoribosylaminoimidazolecarboxamide formyltransferase / IMP cyclohydrolase: purH1, purH2.

Deoxyribonucleotide biosynthesis, ADP/GDP/CDP/UDP => dATP/dGTP/dCTP/dUTP (module M00053, partly present)
(1) ADP <=> dADP. dADP + Thioredoxin disulfide + H2O <=> Thioredoxin + ADP (R02017, EC 1.17.4.1). Catalysed by ribonucleoside-diphosphate reductase alpha chain: nrdJ (CPAST_c16060).
(2) dADP <=> dATP. ATP + dADP <=> ADP + dATP (R01137, EC 2.7.4.6). Catalysed by nucleoside-diphosphate kinase: ndkA1.
(3) New starting compound: GDP <=> dGDP. dGDP + Thioredoxin disulfide + H2O <=> GDP + Thioredoxin (R02019, EC 1.17.4.1). Catalysed by ribonucleoside-diphosphate reductase alpha chain: nrdJ.
(4) dGDP <=> dGTP. ATP + dGDP <=> ADP + dGTP (R01857, EC 2.7.4.6). Catalysed by nucleoside-diphosphate kinase: ndkA1.
(5) New starting compound: CDP <=> dCDP. dCDP + Thioredoxin disulfide + H2O <=> Thioredoxin + CDP (R02024, EC 1.17.4.1). Catalysed by ribonucleoside-diphosphate reductase alpha chain: nrdJ.
(6) dCDP <=> dCTP. ATP + dCDP <=> ADP + dCTP (R02326, EC 2.7.4.6). Catalysed by nucleoside-diphosphate kinase: ndkA1.
(7) New starting compound: UDP <=> dUDP. dUDP + Thioredoxin disulfide + H2O <=> Thioredoxin + UDP (R02018, EC 1.17.4.1). Catalysed by ribonucleoside-diphosphate reductase alpha chain: nrdJ.
(8) dUDP <=> dUTP. ATP + dUDP <=> ADP + dUTP (R02331, EC 2.7.4.6). Catalysed by nucleoside-diphosphate kinase: ndkA1.

Thiamine biosynthesis, prokaryotes, AIR (+ DXP/tyrosine) => TMP/TPP (module M00127, partly present)
(1) Sulfur-carrier protein <=> Adenylyl-[sulfur-carrier protein]. Reaction R07459. No gene is listed for this step.
(2) Adenylyl-[sulfur-carrier protein] <=> Thiocarboxy-[sulfur-carrier protein]. [Enzyme]-S-sulfanylcysteine + Adenylyl-[sulfur-carrier protein] + Reduced acceptor <=> AMP + Thiocarboxy-[sulfur-carrier protein] + [Enzyme]-cysteine + Acceptor (R07461, EC 2.8.1.4). Catalysed by tRNA uracil 4-sulfurtransferase: thiI (CPAST_c01350).
(3) New starting compound: L-Tyrosine <=> Iminoglycine. L-Tyrosine + S-Adenosyl-L-methionine + Reduced acceptor <=> Iminoglycine + 4-Cresol + 5'-Deoxyadenosine + L-Methionine + Acceptor (R10246, EC 4.1.99.19). Catalysed by 2-iminoacetate synthase: thiH1 (CPAST_c11910), thiH2 (CPAST_c33350).
(4) 1-Deoxy-D-xylulose 5-phosphate + Iminoglycine + Thiocarboxy-[sulfur-carrier protein] <=> 2-[(2R,5Z)-2-Carboxy-4-methylthiazol-5(2H)-ylidene]ethyl phosphate. 1-Deoxy-D-xylulose 5-phosphate + Iminoglycine + Thiocarboxy-[sulfur-carrier protein] <=> 2-[(2R,5Z)-2-Carboxy-4-methylthiazol-5(2H)-ylidene]ethyl phosphate + Sulfur-carrier protein + 2 H2O (R10247, EC 2.8.1.10). Catalysed by thiazole synthase: thiG (CPAST_c33360).
(5) 2-[(2R,5Z)-2-Carboxy-4-methylthiazol-5(2H)-ylidene]ethyl phosphate <=> 2-(2-Carboxy-4-methylthiazol-5-yl)ethyl phosphate (R09977, EC 5.3.99.10). Catalysed by thiazole tautomerase (transcriptional regulator TenI): thiE2 (CPAST_c33340).
(6) New starting compound: Aminoimidazole ribotide <=> 4-Amino-2-methyl-5-(phosphooxymethyl)pyrimidine. Aminoimidazole ribotide + S-Adenosyl-L-methionine <=> 4-Amino-2-methyl-5-(phosphooxymethyl)pyrimidine + 5'-Deoxyadenosine + L-Methionine + Formate + CO (R03472, EC 4.1.99.17). Catalysed by phosphomethylpyrimidine synthase: thiC (CPAST_c33380).
(7) 4-Amino-2-methyl-5-(phosphooxymethyl)pyrimidine <=> 4-Amino-5-hydroxymethyl-2-methylpyrimidine diphosphate. Reaction R04509 (thiD), as in step 3 of module M00899.
(8) 4-Amino-5-hydroxymethyl-2-methylpyrimidine diphosphate + 2-(2-Carboxy-4-methylthiazol-5-yl)ethyl phosphate <=> Thiamin monophosphate. 4-Amino-5-hydroxymethyl-2-methylpyrimidine diphosphate + 2-(2-Carboxy-4-methylthiazol-5-yl)ethyl phosphate <=> Thiamin monophosphate + Diphosphate + CO2 (R10712, EC 2.5.1.3). Catalysed by thiamine-phosphate pyrophosphorylase: thiE1.
(9) Thiamin monophosphate <=> Thiamin diphosphate. Reaction R00617. No gene is listed for this step.

Heme biosynthesis, plants and bacteria, glutamate => heme (module M00121, partly present)
(1) L-Glutamate <=> L-Glutamyl-tRNA(Glu). tRNA(Glu) + L-Glutamate + ATP <=> L-Glutamyl-tRNA(Glu) + Diphosphate + AMP (R05578, EC 6.1.1.17). Catalysed by glutamyl-tRNA synthetase: gltX (CPAST_c14980).
(2) L-Glutamyl-tRNA(Glu) <=> (S)-4-Amino-5-oxopentanoate. L-Glutamyl-tRNA(Glu) + NADPH + H+ <=> (S)-4-Amino-5-oxopentanoate + tRNA(Glu) + NADP+ (R04109, EC 1.2.1.70). Catalysed by glutamyl-tRNA reductase: hemA (CPAST_c35190).
(3) (S)-4-Amino-5-oxopentanoate <=> 5-Aminolevulinate. 5-Aminolevulinate <=> (S)-4-Amino-5-oxopentanoate (R02272, EC 5.4.3.8). Catalysed by glutamate-1-semialdehyde 2,1-aminomutase: hemL (CPAST_c35160).
(4) 5-Aminolevulinate <=> Porphobilinogen. 2 5-Aminolevulinate <=> Porphobilinogen + 2 H2O (R00036, EC 4.2.1.24). Catalysed by porphobilinogen synthase: hemB (CPAST_c12510).
(5) Porphobilinogen <=> Hydroxymethylbilane. 4 Porphobilinogen + H2O <=> Hydroxymethylbilane + 4 Ammonia (R00084, EC 2.5.1.61). Catalysed by hydroxymethylbilane synthase: hemC (CPAST_c35180).
(6) Hydroxymethylbilane <=> Uroporphyrinogen III. Hydroxymethylbilane <=> Uroporphyrinogen III + H2O (R03165, EC 4.2.1.75). Catalysed by uroporphyrinogen III methyltransferase / synthase: hemD.
(7) Uroporphyrinogen III <=> Coproporphyrinogen III. Reaction R03197. No gene is listed for this step.
(8) Coproporphyrinogen III <=> Protoporphyrinogen IX. Reaction R03220 or R06895. No gene is listed for this step.
(9) Protoporphyrinogen IX <=> Protoporphyrin. Protoporphyrinogen IX + 3 Quinone <=> Protoporphyrin + 3 Hydroquinone (R09489, EC 1.3.5.3). Catalysed by menaquinone-dependent protoporphyrinogen oxidase: CPAST_c03610.
(10) Protoporphyrin <=> Heme. Reaction R00310. No gene is listed for this step.

Cobalamin biosynthesis, aerobic, uroporphyrinogen III => precorrin 2 => cobyrinate a,c-diamide (module M00925, partly present)
(1) Uroporphyrinogen III <=> Precorrin 2. Reaction R03194 (hemD), as in step 1 of module M00924.
(2) Precorrin 2 <=> Precorrin 3A. S-Adenosyl-L-methionine + Precorrin 2 <=> S-Adenosyl-L-homocysteine + Precorrin 3A + H+ (R03948, EC 2.1.1.130). Catalysed by precorrin-2/cobalt-factor-2 C20-methyltransferase: cbiL.
(3) Precorrin 3A <=> Precorrin 3B. Reaction R05217. No gene is listed for this step.
(4) Precorrin 3B <=> Precorrin 4. S-Adenosyl-L-methionine + Precorrin 3B <=> S-Adenosyl-L-homocysteine + Precorrin 4 (R05180, EC 2.1.1.131). Catalysed by precorrin-3B C17-methyltransferase / cobalt-factor III methyltransferase: cbiH.
(5) Precorrin 4 <=> Precorrin 5. S-Adenosyl-L-methionine + Precorrin 4 <=> S-Adenosyl-L-homocysteine + Precorrin 5 (R05181, EC 2.1.1.133). Catalysed by precorrin-4/cobalt-precorrin-4 C11-methyltransferase: cbiF.
(6) Precorrin 5 <=> Precorrin 6X. Reaction R05219. No gene is listed for this step.
(7) Precorrin 6X <=> Precorrin 6Y. Precorrin 6Y + NADP+ <=> Precorrin 6X + NADPH + H+ (R05150, EC 1.3.1.54). Catalysed by precorrin-6A/cobalt-precorrin-6A reductase: cbiJ.
(8) Precorrin 6Y <=> Precorrin 8X. Reaction R05149. No gene is listed for this step.
(9) Precorrin 8X <=> Hydrogenobyrinate (R05177, EC 5.4.99.61). Catalysed by precorrin-8X/cobalt-precorrin-8 methylmutase: cbiC.
(10) Hydrogenobyrinate <=> Hydrogenobyrinate a,c diamide. Hydrogenobyrinate + 2 L-Glutamine + 2 ATP + 2 H2O <=> Hydrogenobyrinate a,c diamide + 2 Orthophosphate + 2 L-Glutamate + 2 ADP (R05224, EC 6.3.5.9). Catalysed by cobyrinic acid a,c-diamide synthase: cobB2.
(11) Hydrogenobyrinate a,c diamide <=> Cob(II)yrinate a,c diamide. Reaction R05227. No gene is listed for this step.

PreQ1 biosynthesis, GTP => 7-Aminomethyl-7-deazaguanine (module M00988, partly present)
(1) GTP <=> Formamidopyrimidine nucleoside triphosphate. Reaction R00428 (folE), as in step 1 of module M00126.
(2) Formamidopyrimidine nucleoside triphosphate <=> 2,5-Diaminopyrimidine nucleoside triphosphate. Reaction R05046 (folE), as in step 2 of module M00126.
(3) 2,5-Diaminopyrimidine nucleoside triphosphate <=> 2,5-Diamino-6-(5'-triphosphoryl-3',4'-trihydroxy-2'-oxopentyl)-amino-4-oxopyrimidine. Reaction R05048 (folE), as in step 3 of module M00126.
(4) 2,5-Diamino-6-(5'-triphosphoryl-3',4'-trihydroxy-2'-oxopentyl)-amino-4-oxopyrimidine <=> 7,8-Dihydroneopterin 3'-triphosphate. Reaction R04639 (folE), as in step 4 of module M00126.
(5) 7,8-Dihydroneopterin 3'-triphosphate <=> 6-Carboxy-5,6,7,8-tetrahydropterin. 7,8-Dihydroneopterin 3'-triphosphate + H2O <=> 6-Carboxy-5,6,7,8-tetrahydropterin + Acetaldehyde + Triphosphate (R09959, EC 4.1.2.50). Catalysed by 6-pyruvoyltetrahydropterin/6-carboxytetrahydropterin synthase: queD (CPAST_c05390).
(6) 6-Carboxy-5,6,7,8-tetrahydropterin <=> 7-Carboxy-7-carbaguanine. 6-Carboxy-5,6,7,8-tetrahydropterin <=> 7-Carboxy-7-carbaguanine + Ammonia (R10002, EC 4.3.99.3). Catalysed by 7-carboxy-7-deazaguanine synthase: queE (CPAST_c05400).
(7) 7-Carboxy-7-carbaguanine <=> 7-Cyano-7-carbaguanine. 2 ATP + Ammonia + 7-Carboxy-7-carbaguanine <=> 2 AMP + 2 Diphosphate + 7-Cyano-7-carbaguanine (R09978, EC 6.3.4.20). Catalysed by 7-cyano-7-deazaguanine synthase: queC (CPAST_c15720).
(8) 7-Cyano-7-carbaguanine <=> 7-Aminomethyl-7-carbaguanine. Reaction R07605. No gene is listed for this step.

Shikimate pathway, phosphoenolpyruvate + erythrose-4P => chorismate (module M00022, partly present)
(1) Phosphoenolpyruvate + D-Erythrose 4-phosphate <=> 2-Dehydro-3-deoxy-D-arabino-heptonate 7-phosphate. Phosphoenolpyruvate + D-Erythrose 4-phosphate + H2O <=> 2-Dehydro-3-deoxy-D-arabino-heptonate 7-phosphate + Orthophosphate (R01826, EC 2.5.1.54). Catalysed by 3-deoxy-7-phosphoheptulonate synthase: aroF (CPAST_c38330).
(2) 2-Dehydro-3-deoxy-D-arabino-heptonate 7-phosphate <=> 3-Dehydroquinate. 2-Dehydro-3-deoxy-D-arabino-heptonate 7-phosphate <=> 3-Dehydroquinate + Orthophosphate (R03083, EC 4.2.3.4). Catalysed by 3-dehydroquinate synthase: aroB (CPAST_c38310).
(3) 3-Dehydroquinate <=> 3-Dehydroshikimate. 3-Dehydroquinate <=> 3-Dehydroshikimate + H2O (R03084, EC 4.2.1.10). Catalysed by 3-dehydroquinate dehydratase II: aroQ (CPAST_c38250).
(4) 3-Dehydroshikimate <=> Shikimate. Reaction R02413. No gene is listed for this step.
(5) Shikimate <=> Shikimate 3-phosphate. ATP + Shikimate <=> ADP + Shikimate 3-phosphate (R02412, EC 2.7.1.71). Catalysed by shikimate kinase: aroK (CPAST_c38260).
(6) Shikimate 3-phosphate <=> 5-O-(1-Carboxyvinyl)-3-phosphoshikimate. Phosphoenolpyruvate + Shikimate 3-phosphate <=> Orthophosphate + 5-O-(1-Carboxyvinyl)-3-phosphoshikimate (R03460, EC 2.5.1.19). Catalysed by 3-phosphoshikimate 1-carboxyvinyltransferase: aroA (CPAST_c38300).
(7) 5-O-(1-Carboxyvinyl)-3-phosphoshikimate <=> Chorismate. 5-O-(1-Carboxyvinyl)-3-phosphoshikimate <=> Chorismate + Orthophosphate (R01714, EC 4.2.3.5). Catalysed by chorismate synthase: aroC (CPAST_c38290).

Pyrimidine degradation, uracil => beta-alanine, thymine => 3-aminoisobutanoate (module M00046, partly present)
(1) Uracil <=> 5,6-Dihydrouracil. 5,6-Dihydrouracil + NAD+ <=> Uracil + NADH + H+ (R00977, EC 1.3.1.1). Catalysed by dihydropyrimidine dehydrogenase (NAD+) subunit PreA: pyrD1 (CPAST_c03300), preA (CPAST_c11100).
(2) 5,6-Dihydrouracil <=> 3-Ureidopropionate. 5,6-Dihydrouracil + H2O <=> 3-Ureidopropionate (R02269, EC 3.5.2.2). Catalysed by dihydropyrimidinase: hyuA (CPAST_c03280), CPAST_c11080.
(3) 3-Ureidopropionate <=> beta-Alanine. 3-Ureidopropionate + H2O <=> beta-Alanine + CO2 + Ammonia (R00905, EC 3.5.1.6). Catalysed by beta-ureidopropionase / N-carbamoyl-L-amino-acid hydrolase: amaB (CPAST_c11060).
(4) New starting compound: Thymine <=> (R)-5,6-Dihydrothymine. (R)-5,6-Dihydrothymine + NAD+ <=> Thymine + NADH + H+ (R11026, EC 1.3.1.1). Catalysed by dihydropyrimidine dehydrogenase (NAD+) subunit PreA: pyrD1, preA.
(5) (R)-5,6-Dihydrothymine <=> (R)-3-Ureidoisobutyrate. (R)-5,6-Dihydrothymine + H2O <=> (R)-3-Ureidoisobutyrate (R03055, EC 3.5.2.2). Catalysed by dihydropyrimidinase: hyuA, CPAST_c11080.
(6) (R)-3-Ureidoisobutyrate <=> (R)-3-Amino-2-methylpropanoate. (R)-3-Ureidoisobutyrate + H2O <=> (R)-3-Amino-2-methylpropanoate + CO2 + Ammonia (R04666, EC 3.5.1.6). Catalysed by beta-ureidopropionase / N-carbamoyl-L-amino-acid hydrolase: amaB.

Pimeloyl-ACP biosynthesis, BioC-BioH pathway, malonyl-ACP => pimeloyl-ACP (module M00572, partly present)
(1) Malonyl-[acyl-carrier protein] <=> Malonyl-[acp] methyl ester. Reaction R09543. No gene is listed for this step.
(2) Malonyl-[acp] methyl ester <=> 3-Ketoglutaryl-[acp] methyl ester. Malonyl-[acp] methyl ester + Malonyl-[acyl-carrier protein] <=> 3-Ketoglutaryl-[acp] methyl ester + CO2 + Acyl-carrier protein (R10115, EC 2.3.1.179). Catalysed by 3-oxoacyl-[acyl-carrier-protein] synthase II: fabF.
(3) 3-Ketoglutaryl-[acp] methyl ester <=> 3-Hydroxyglutaryl-[acp] methyl ester. 3-Ketoglutaryl-[acp] methyl ester + NADPH + H+ <=> 3-Hydroxyglutaryl-[acp] methyl ester + NADP+ (R10116, EC 1.1.1.100). Catalysed by 3-oxoacyl-[acyl-carrier protein] reductase: fabG1, fabG3, fabG4.
(4) 3-Hydroxyglutaryl-[acp] methyl ester <=> Enoylglutaryl-[acp] methyl ester. 3-Hydroxyglutaryl-[acp] methyl ester <=> Enoylglutaryl-[acp] methyl ester + H2O (R10117, EC 4.2.1.59). Catalysed by 3-hydroxyacyl-[acyl-carrier-protein] dehydratase: fabZ.
(5) Enoylglutaryl-[acp] methyl ester <=> Glutaryl-[acp] methyl ester. Reaction R10118. No gene is listed for this step.
(6) Glutaryl-[acp] methyl ester <=> 3-Ketopimeloyl-[acp] methyl ester. Glutaryl-[acp] methyl ester + Malonyl-[acyl-carrier protein] <=> 3-Ketopimeloyl-[acp] methyl ester + CO2 + Acyl-carrier protein (R10119, EC 2.3.1.179). Catalysed by 3-oxoacyl-[acyl-carrier-protein] synthase II: fabF.
(7) 3-Ketopimeloyl-[acp] methyl ester <=> 3-Hydroxypimeloyl-[acp] methyl ester. 3-Ketopimeloyl-[acp] methyl ester + NADPH + H+ <=> 3-Hydroxypimeloyl-[acp] methyl ester + NADP+ (R10120, EC 1.1.1.100). Catalysed by 3-oxoacyl-[acyl-carrier protein] reductase: fabG1, fabG3, fabG4.
(8) 3-Hydroxypimeloyl-[acp] methyl ester <=> Enoylpimeloyl-[acp] methyl ester. 3-Hydroxypimeloyl-[acp] methyl ester <=> Enoylpimeloyl-[acp] methyl ester + H2O (R10121, EC 4.2.1.59). Catalysed by 3-hydroxyacyl-[acyl-carrier-protein] dehydratase: fabZ.
(9) Enoylpimeloyl-[acp] methyl ester <=> Pimeloyl-[acyl-carrier protein] methyl ester. Reaction R10122. No gene is listed for this step.
(10) Pimeloyl-[acyl-carrier protein] methyl ester <=> Pimeloyl-[acyl-carrier protein]. Reaction R09725. No gene is listed for this step.

Ascorbate degradation, ascorbate => D-xylulose-5P (module M00550, partly present)
(1) Ascorbate <=> L-Ascorbate 6-phosphate. Protein N(pi)-phospho-L-histidine + Ascorbate <=> Protein histidine + L-Ascorbate 6-phosphate (R07671, EC 2.7.1.194). Catalysed by ascorbate PTS system EIIA or EIIAB component: CPAST_c08170; ascorbate PTS system EIIB component: CPAST_c08200; ascorbate PTS system EIIC component: ulaA (CPAST_c08180).
(2) L-Ascorbate 6-phosphate <=> 3-Dehydro-L-gulonate 6-phosphate. L-Ascorbate 6-phosphate + H2O <=> 3-Dehydro-L-gulonate 6-phosphate (R07677, EC 3.1.1.-). Catalysed by L-ascorbate 6-phosphate lactonase: ulaG (CPAST_c08160).
(3) 3-Dehydro-L-gulonate 6-phosphate <=> L-Xylulose 5-phosphate. Reaction R07125. No gene is listed for this step.
(4) L-Xylulose 5-phosphate <=> L-Ribulose 5-phosphate. L-Ribulose 5-phosphate <=> L-Xylulose 5-phosphate (R03244, EC 5.1.3.22). Catalysed by L-ribulose-5-phosphate 3-epimerase: ulaE (CPAST_c08230).
(5) L-Ribulose 5-phosphate <=> D-Xylulose 5-phosphate (R05850, EC 5.1.3.4). Catalysed by L-ribulose-5-phosphate 4-epimerase: araD (CPAST_c08220).

Semi-phosphorylative Entner-Doudoroff pathway, gluconate => glycerate-3P (module M00308, partly present)
(1) D-Gluconic acid <=> 2-Dehydro-3-deoxy-D-gluconate. Reaction R01538. No gene is listed for this step.
(2) 2-Dehydro-3-deoxy-D-gluconate <=> 2-Dehydro-3-deoxy-6-phospho-D-gluconate. ATP + 2-Dehydro-3-deoxy-D-gluconate <=> ADP + 2-Dehydro-3-deoxy-6-phospho-D-gluconate (R01541, EC 2.7.1.45). Catalysed by 2-dehydro-3-deoxygluconokinase: CPAST_c40130.
(3) 2-Dehydro-3-deoxy-6-phospho-D-gluconate <=> D-Glyceraldehyde 3-phosphate + Pyruvate (R05605, EC 4.1.2.14). Catalysed by 2-dehydro-3-deoxyphosphogluconate aldolase / (4S)-4-hydroxy-2-oxoglutarate aldolase: CPAST_c05950, kdgA (CPAST_c40140).
(4) D-Glyceraldehyde 3-phosphate <=> 3-Phospho-D-glyceroyl phosphate. Reaction R01061 (gapA1, gap), as in step 6 of module M00001.
(5) 3-Phospho-D-glyceroyl phosphate <=> 3-Phospho-D-glycerate. Reaction R01512 (pgk), as in step 7 of module M00001.

Molybdenum cofactor biosynthesis, GTP => molybdenum cofactor (module M00880, partly present)
(1) GTP <=> (8S)-3',8-Cyclo-7,8-dihydroguanosine 5'-triphosphate. GTP + S-Adenosyl-L-methionine + Reduced acceptor <=> (8S)-3',8-Cyclo-7,8-dihydroguanosine 5'-triphosphate + 5'-Deoxyadenosine + L-Methionine + Acceptor (R09394, EC 4.1.99.22). Catalysed by GTP 3',8-cyclase: moaA (CPAST_c10320).
(2) (8S)-3',8-Cyclo-7,8-dihydroguanosine 5'-triphosphate <=> Precursor Z. (8S)-3',8-Cyclo-7,8-dihydroguanosine 5'-triphosphate + H2O <=> Precursor Z + Diphosphate (R11372, EC 4.6.1.17). Catalysed by cyclic pyranopterin monophosphate synthase: moaC (CPAST_c03030).
(3) Precursor Z <=> Molybdopterin. Reaction R09395. No gene is listed for this step.
(4) Molybdopterin <=> Adenylated molybdopterin. ATP + Molybdopterin <=> Diphosphate + Adenylated molybdopterin (R09726, EC 2.7.7.75). Catalysed by molybdopterin adenylyltransferase: mog (CPAST_c10250).
(5) Adenylated molybdopterin <=> Molybdoenzyme molybdenum cofactor. Adenylated molybdopterin + Molybdate <=> Molybdoenzyme molybdenum cofactor + AMP + H2O (R09735, EC 2.10.1.1). Catalysed by molybdopterin molybdotransferase: moeA (CPAST_c10270), CPAST_c34030, CPAST_c34040.

Adenine ribonucleotide degradation, AMP => Urate (module M00958, partly present)
(1) AMP <=> IMP. Reaction R00181. No gene is listed for this step.
(2) IMP <=> Inosine. IMP + H2O <=> Inosine + Orthophosphate (R01126, EC 3.1.3.5). Catalysed by 5'/3'-nucleotidase: surE (CPAST_c32570).
(3) From the substrate of step 1: AMP <=> Adenosine. AMP + H2O <=> Adenosine + Orthophosphate (R00183, EC 3.1.3.5). Catalysed by 5'/3'-nucleotidase: surE.
(4) Adenosine <=> Inosine. Adenosine + H2O <=> Inosine + Ammonia (R01560, EC 3.5.4.4). Catalysed by purine-nucleoside/S-methyl-5'-thioadenosine phosphorylase / adenosine deaminase: CPAST_c21280.
(5) Inosine <=> Hypoxanthine. Inosine + Orthophosphate <=> Hypoxanthine + alpha-D-Ribose 1-phosphate (R01863, EC 2.4.2.1). Catalysed by purine-nucleoside phosphorylase: punA1 (CPAST_c19280), punA2 (CPAST_c19290); purine-nucleoside/S-methyl-5'-thioadenosine phosphorylase / adenosine deaminase: CPAST_c21280; purine/pyrimidine-nucleoside phosphorylase: CPAST_c29640.
(6) Hypoxanthine <=> Xanthine. Reaction R01768 or R01769. No gene is listed for this step.
(7) Xanthine <=> Urate. Reaction R02103 or R02107. No gene is listed for this step.

Phenylalanine biosynthesis, chorismate => phenylpyruvate => phenylalanine (module M00024, partly present)
(1) Chorismate <=> Prephenate (R01715, EC 5.4.99.5). Catalysed by chorismate mutase: CPAST_c14090; chorismate mutase / prephenate dehydratase: pheA2 (CPAST_c38280).
(2) Prephenate <=> Phenylpyruvate. Prephenate <=> Phenylpyruvate + H2O + CO2 (R01373, EC 4.2.1.51). Catalysed by prephenate dehydratase: pheA1 (CPAST_c32290); chorismate mutase / prephenate dehydratase: pheA2.
(3) Phenylpyruvate <=> L-Phenylalanine. L-Phenylalanine + 2-Oxoglutarate <=> Phenylpyruvate + L-Glutamate (R00694, EC 2.6.1.1, 2.6.1.9). Catalysed by aspartate aminotransferase: CPAST_c20210; histidinol-phosphate aminotransferase: hisC1, hisC2; aspartate aminotransferase: CPAST_c29510.

Tyrosine biosynthesis, chorismate => HPP => tyrosine (module M00025, partly present)
(1) Chorismate <=> Prephenate. Reaction R01715 (CPAST_c14090, pheA2), as in step 1 of module M00024.
(2) Prephenate <=> 3-(4-Hydroxyphenyl)pyruvate. Prephenate + NAD+ <=> 3-(4-Hydroxyphenyl)pyruvate + CO2 + NADH + H+ (R01728, EC 1.3.1.12). Catalysed by prephenate dehydrogenase: tyrA (CPAST_c38320).
(3) 3-(4-Hydroxyphenyl)pyruvate <=> L-Tyrosine. L-Tyrosine + 2-Oxoglutarate <=> 3-(4-Hydroxyphenyl)pyruvate + L-Glutamate (R00734, EC 2.6.1.1, 2.6.1.9). Catalysed by aspartate aminotransferase: CPAST_c20210; histidinol-phosphate aminotransferase: hisC1, hisC2; aspartate aminotransferase: CPAST_c29510.

Polyamine biosynthesis, arginine => agmatine => putrescine => spermidine (module M00133, partly present)
(1) L-Arginine <=> Agmatine. L-Arginine <=> Agmatine + CO2 (R00566, EC 4.1.1.19). Catalysed by arginine decarboxylase: speA (CPAST_c16900).
(2) Agmatine <=> Putrescine. Reaction R01157. No gene is listed for this step.
(3) New starting compound: S-Adenosyl-L-methionine <=> S-Adenosylmethioninamine. S-Adenosyl-L-methionine + H+ <=> S-Adenosylmethioninamine + CO2 (R00178, EC 4.1.1.50). Catalysed by S-adenosylmethionine decarboxylase: speD (CPAST_c32930).
(4) S-Adenosylmethioninamine + Putrescine <=> Spermidine. S-Adenosylmethioninamine + Putrescine <=> 5'-Methylthioadenosine + Spermidine (R01920, EC 2.5.1.16). Catalysed by spermidine synthase: speE (CPAST_c17230).

Biotin biosynthesis, pimeloyl-ACP/CoA => biotin (module M00123, partly present)
(1) Pimeloyl-[acyl-carrier protein] <=> 8-Amino-7-oxononanoate. Reaction R10124. No gene is listed for this step.
(2) New starting compound: Pimeloyl-CoA <=> 8-Amino-7-oxononanoate. Reaction R03210. No gene is listed for this step.
(3) 8-Amino-7-oxononanoate <=> 7,8-Diaminononanoate. S-Adenosyl-L-methionine + 8-Amino-7-oxononanoate <=> S-Adenosyl-4-methylthio-2-oxobutanoate + 7,8-Diaminononanoate (R03231, EC 2.6.1.62). Catalysed by adenosylmethionine---8-amino-7-oxononanoate aminotransferase: bioA (CPAST_c07840).
(4) 7,8-Diaminononanoate <=> Dethiobiotin. ATP + 7,8-Diaminononanoate + CO2 <=> ADP + Orthophosphate + Dethiobiotin (R03182, EC 6.3.3.3). Catalysed by dethiobiotin synthetase: bioD (CPAST_c07830).
(5) Dethiobiotin <=> Biotin. Dethiobiotin + Sulfur donor + 2 S-Adenosyl-L-methionine + 2 e- + 2 H+ <=> Biotin + 2 L-Methionine + 2 5'-Deoxyadenosine (R01078, EC 2.8.1.6). Catalysed by biotin synthase: bioB (CPAST_c06230), pylB1 (CPAST_c17440).

Assimilatory sulfate reduction, sulfate => H2S (module M00176, partly present)
(1) Sulfate <=> Adenylyl sulfate. ATP + Sulfate <=> Diphosphate + Adenylyl sulfate (R00529, EC 2.7.7.4). Catalysed by bifunctional enzyme CysN/CysC: cysNC (CPAST_c35200); sulfate adenylyltransferase subunit 2: cysD (CPAST_c35210).
